A KEGG organism pathway
Organism: Azospirillum sp. B510 (Prokaryotes > Bacteria > Alphaproteobacteria > Azospirillum)
The steps and any description are KEGG's general ones. This genome's genes are matched to them by orthology.
Only part of this genome's gene assignments is listed here.

[Interactions and regulation (reference wiring, genes placed by orthology)]
  AZL_d00160 [crp] induces expression of zur.

[Genes]
  ribA (AZL_026320): GTP cyclohydrolase II [K01497; EC 3.5.4.25]
  aroH (AZL_a04070): 3-deoxy-7-phosphoheptulonate synthase [K01626; EC 2.5.1.54]
  trpE (AZL_012360): anthranilate synthase component I [K01657; EC 4.1.3.27]
  trpD (AZL_016000): anthranilate synthase component II [K01658; EC 4.1.3.27]
  AZL_004440: long-chain-fatty-acid--CoA ligase [K01897; EC 6.2.1.3]
  AZL_012740: long-chain-fatty-acid--CoA ligase [K01897; EC 6.2.1.3]
  fadD (AZL_a02510): long-chain fatty-acid-CoA ligase [K01897; EC 6.2.1.3]
  AZL_a06990: long-chain-fatty-acid---CoA ligase [K01897; EC 6.2.1.3]
  livG (AZL_005570): branched-chain amino acid transport system ATP-binding protein [K01995]
  livG (AZL_024580): branched-chain amino acid transport system ATP-binding protein [K01995]
  livG (AZL_a01340): branched-chain amino acid transport system ATP-binding protein [K01995]
  livG (AZL_a02500): branched-chain amino acid transport system ATP-binding protein [K01995]
  AZL_a04240: branched-chain amino acid transport system ATP-binding protein [K01995, K01998]
  livG (AZL_a05330): branched-chain amino acid transport system ATP-binding protein [K01995]
  AZL_a06780: branched-chain amino acid transport system ATP-binding protein [K01995]
  livG (AZL_b04250): branched-chain amino acid transport system ATP-binding protein [K01995, K01998]
  livG (AZL_b05590): branched-chain amino acid transport system ATP-binding protein [K01995]
  livG (AZL_d00570): branched-chain amino acid transport system ATP-binding protein [K01995]
  livG (AZL_d03240): branched-chain amino acid transport system ATP-binding protein [K01995]
  livG (AZL_d04100): branched-chain amino acid transport system ATP-binding protein [K01995]
  livG (AZL_e02740): branched-chain amino acid transport system ATP-binding protein [K01995]
  livF (AZL_005560): branched-chain amino acid transport system ATP-binding protein [K01996]
  livF (AZL_024570): branched-chain amino acid transport system ATP-binding protein [K01996]
  livF (AZL_a01350): branched-chain amino acid transport system ATP-binding protein [K01996]
  livF (AZL_a02550): branched-chain amino acid transport system ATP-binding protein [K01996]
  livF (AZL_a04250): branched-chain amino acid transport system ATP-binding protein [K01996]
  livF (AZL_a05740): branched-chain amino acid transport system ATP-binding protein [K01996]
  livF (AZL_a06790): branched-chain amino acid transport system ATP-binding protein [K01996]
  livF (AZL_b04260): branched-chain amino acid transport system ATP-binding protein [K01996]
  livF (AZL_b05630): branched-chain amino acid transport system ATP-binding protein [K01996]
  AZL_d00580: branched-chain amino acid transport system ATP-binding protein [K01996]
  livF (AZL_d03230): branched-chain amino acid transport system ATP-binding protein [K01996]
  livF (AZL_d04110): branched-chain amino acid transport system ATP-binding protein [K01996]
  livF (AZL_e02730): branched-chain amino acid transport system ATP-binding protein [K01996]
  AZL_005580: branched-chain amino acid transport system permease protein [K01997, K01998]
  AZL_014090: branched-chain amino acid transport system permease protein [K01997]
  livH (AZL_023940): branched-chain amino acid transport system permease protein [K01997]
  AZL_024600: branched-chain amino acid transport system permease protein [K01997]
  livH (AZL_a01330): branched-chain amino acid transport system permease protein [K01997, K01998]
  AZL_a02520: branched-chain amino acid transport system permease protein [K01997]
  AZL_a04230: branched-chain amino acid transport system permease protein [K01997]
  livH (AZL_a05310): branched-chain amino acid transport system permease protein [K01997]
  AZL_a06760: branched-chain amino acid transport system permease protein [K01997]
  AZL_b04240: branched-chain amino acid transport system permease protein [K01997]
  livH (AZL_b05600): branched-chain amino acid transport system permease protein [K01997]
  AZL_d00550: branched-chain amino acid transport system permease protein [K01997]
  livH (AZL_d04080): branched-chain amino acid transport system permease protein [K01997]
  livH (AZL_e02760): branched-chain amino acid transport system permease protein [K01997]
  AZL_014100: branched-chain amino acid transport system permease protein [K01998]
  livM (AZL_024590): branched-chain amino acid transport system permease protein [K01998]
  livM (AZL_a02530): branched-chain amino acid transport system permease protein [K01998]
  livM (AZL_a05320): branched-chain amino acid transport system permease protein [K01998]
  AZL_a06770: branched-chain amino acid transport system permease protein [K01998]
  livM (AZL_b05610): branched-chain amino acid transport system permease protein [K01998]
  AZL_d00560: branched-chain amino acid transport system permease protein [K01998]
  livM (AZL_d04090): branched-chain amino acid transport system permease protein [K01998]
  livM (AZL_e02750): branched-chain amino acid transport system permease protein [K01998]
  AZL_005590: branched-chain amino acid transport system substrate-binding protein [K01999]
  AZL_014080: branched-chain amino acid transport system substrate-binding protein [K01999]
  AZL_024610: branched-chain amino acid transport system substrate-binding protein [K01999]
  livK (AZL_a01310): branched-chain amino acid transport system substrate-binding protein [K01999]
  livK (AZL_a01320): branched-chain amino acid transport system substrate-binding protein [K01999]
  livK (AZL_a02540): branched-chain amino acid transport system substrate-binding protein [K01999]
  livK (AZL_a03830): branched-chain amino acid transport system substrate-binding protein [K01999]
  AZL_a04220: branched-chain amino acid transport system substrate-binding protein [K01999]
  AZL_a06750: branched-chain amino acid transport system substrate-binding protein [K01999]
  AZL_b04230: branched-chain amino acid transport system substrate-binding protein [K01999]
  livK (AZL_b05620): branched-chain amino acid transport system substrate-binding protein [K01999]
  livK (AZL_c04370): branched-chain amino acid transport system substrate-binding protein [K01999]
  AZL_d00540: branched-chain amino acid transport system substrate-binding protein [K01999]
  AZL_d01660: branched-chain amino acid transport system substrate-binding protein [K01999]
  livK (AZL_e02710): branched-chain amino acid transport system substrate-binding protein [K01999]
  AZL_026840: peptide/nickel transport system substrate-binding protein [K02035]
  AZL_a00050: peptide/nickel transport system substrate-binding protein [K02035]
  potA (AZL_a04000): putative spermidine/putrescine transport system ATP-binding protein [K02052]
  potA (AZL_a07840): putative spermidine/putrescine transport system ATP-binding protein [K02052]
  potA (AZL_a09370): putative spermidine/putrescine transport system ATP-binding protein [K02052]
  AZL_a10260: putative spermidine/putrescine transport system ATP-binding protein [K02052]
  potA (AZL_b03810): putative spermidine/putrescine transport system ATP-binding protein [K02052]
  potA (AZL_b05080): putative spermidine/putrescine transport system ATP-binding protein [K02052]
  potA (AZL_c00210): putative spermidine/putrescine transport system ATP-binding protein [K02052]
  potA (AZL_e02250): putative spermidine/putrescine transport system ATP-binding protein [K02052]
  AZL_e02260: ABC transporter periplasmic substrate-binding protein [K02055]
  secA (AZL_025630): preprotein translocase SecA subunit [K03070; EC 7.4.2.8]
  secB (AZL_028890): preprotein translocase subunit SecB [K03071]
  secY (AZL_006010): preprotein translocase subunit SecY [K03076]
  ffh (AZL_005150): signal recognition particle, subunit SRP54 [K03106; EC 3.6.5.4]
  ftsY (AZL_008830): fused signal recognition particle receptor [K03110]
  AZL_014520: immunogenic membrane protein [K03210]
  oxa1 (AZL_005230): YidC/Oxa1 family membrane protein insertase [K03217]
  hfq (AZL_015010): host factor-I protein [K03666]
  trbL (AZL_011600): type IV secretion system protein TrbL [K07344]
  kdpE (AZL_b02690): two-component system, OmpR family, KDP operon response regulator KdpE [K07667]
  zur (AZL_019410): Fur family transcriptional regulator, zinc uptake regulator [K09823]
  AZL_d02280: oligopeptide transport system ATP-binding protein [K10823, K15583]
  AZL_e03810: two-component response regulator [K10912]
  AZL_d00160: CRP/FNR family transcriptional regulator [K10914]
  ribD (AZL_010180): 5-amino-6-(5-phosphoribosylamino)uracil reductase [K11752; EC 3.5.4.26, 1.1.1.193]
  secD (AZL_014530): SecD/SecF fusion protein [K12257]
  AZL_b00540: oligopeptide transport system substrate-binding protein [K15580]
  AZL_d02260: oligopeptide transport system permease protein [K15581]
  AZL_d02270: oligopeptide transport system permease protein [K15582]
  oprJ (AZL_c01280): outer membrane protein, multidrug efflux system [K18139]
  AZL_011560: type IV secretion system protein [K20527; EC 7.4.2.8]
  virB4 (AZL_011580): type IV secretion system protein [K20530; EC 7.4.2.8]
  AZL_a05890: acyl-homoserine-lactone synthase [K22968; EC 2.3.1.184]

This pathway is Quorum sensing - Azospirillum sp. B510.
KEGG pathway azl02024
Class: Cellular Processes > Cellular community - prokaryotes
